Organism: Bos taurus
Category: Metabolite Pathway / Metabolic
Propagated by homology from SMP0017735

Description
A triglyceride (TG, triacylglycerol, TAG, or triacylglyceride) is an ester derived from glycerol and three fatty acids. Triglycerides are the main constituents of body fat in humans and other animals, as well as vegetable fat. They are also present in the blood to enable the bidirectional transference of adipose fat and blood glucose from the liver, and are a major component of human skin oils. (Wikipedia) De novo biosynthesis of triglycerides is also known as the phosphatidic acid pathway, and it is mainly associated with the liver and adipose tissue. All membrane-localized enzymes are coloured dark green in the image. First, dihydroxyacetone phosphate (or glycerone phosphate) from glycolysis is used by the cytosolic enzyme glycerol-3-phosphate dehydrogenase [NAD(+)] to synthesize sn-glycerol 3-phosphate. Second, the mitochondrial outer membrane enzyme glycerol-3-phosphate acyltransferase esterifies an acyl-group to the sn-1 position of sn-glycerol 3-phosphate to form 1-acyl-sn-glycerol 3-phosphate (lysophosphatidic acid or LPA). The next three steps are localized to the endoplasmic reticulum membrane. The enzyme 1-acyl-sn-glycerol-3-phosphate acyltransferase converts LPA into phosphatidic acid (1,2-diacyl-sn-glycerol 3-phosphate) by esterifying an acyl-group to the sn-2 position of the glycerol backbone. Next, magnesium-dependent phosphatidate phosphatase catalyzes the conversion of phosphatidic acid into diacylglycerol. Last, the enzyme diacylglycerol O-acyltransferase synthesizes triacylglycerol from diacylglycerol and a fatty acyl-CoA.

Reactions among these elements
1. Dihydroxyacetone phosphate + NADH => Glycerol 3-phosphate + NAD; enzyme: Glycerol-3-phosphate dehydrogenase [NAD(+)], cytoplasmic (GPD1)
2. LysoPA(16:0/0:0) + Docosanoyl-CoA => Coenzyme A + PA(16:0/22:0); enzyme: 1-Acyl-sn-glycerol-3-phosphate acyltransferase (AGPAT1)
3. PA(16:0/22:0) + Water => DG(16:0/22:0/0:0) + Phosphate; enzyme: Phosphatidate phosphatase
4. DG(16:0/22:0/0:0) + Eicosatetraenoyl-CoA => TG(16:0/22:0/20:4(8Z,11Z,14Z,17Z)) + Coenzyme A; enzyme: Diacylglycerol O-acyltransferase

Proteins
Glycerol-3-phosphate dehydrogenase [NAD(+)], cytoplasmic (GPD1, Q5EA88)

Metabolites
Coenzyme A; DG(16:0/22:0/0:0); Dihydroxyacetone phosphate; Docosanoyl-CoA; Eicosatetraenoyl-CoA; Glycerol 3-phosphate; Hydrogen Ion; LysoPA(16:0/0:0); NAD; NADH; PA(16:0/22:0); Phosphate; TG(16:0/22:0/20:4(8Z,11Z,14Z,17Z)); Water

References
PMID 16305752, PMID 16276094, PMID 11860120, PMID 19393038, PMID 11827942, PMID 12077321

Pathway: De Novo Triacylglycerol Biosynthesis TG(16:0/22:0/20:4(8Z,11Z,14Z,17Z)) (SMP0151864)